One subsystem of E. coli iJR904 (bioasp/meneco-pp), a genome-scale metabolic model of an organism or community that the file does not name: 35 reactions.
The model file names no subsystems; reactions are grouped by the subsystem or pathway that their identifiers have in BiGG, VMH, KEGG or MetaCyc, so a group may be only a fragment of its pathway.

1. ATP synthase (four protons for one ATP) (periplasm), EC 3.6.3.14
   ADP C10H12N5O10P2 [cytosol] + Phosphate [cytosol] + 4 H+ [periplasm] ⇌ ATP C10H12N5O13P3 [cytosol] + 3 H+ [cytosol] + H2O [cytosol]

2. Carnitine-CoA Ligase
   ATP C10H12N5O13P3 + Coenzyme A + L-Carnitine → ADP C10H12N5O10P2 + L-Carnitinyl-CoA + Phosphate  (cytosol)

3. Carnitine-CoA racemase, EC 5.1.1
   L-Carnitinyl-CoA ⇌ D-carnitinyl-CoA  (cytosol)

4. Crotonobetainyl-CoA: carnitine CoA transferase, EC 2.8.3.21
   L-Carnitine + Crotonobetainyl-CoA ⇌ Crotonobetaine + L-Carnitinyl-CoA  (cytosol)

5. Crotonobetaine-CoA Ligase
   ATP C10H12N5O13P3 + Coenzyme A + Crotonobetaine → ADP C10H12N5O10P2 + Phosphate + Crotonobetainyl-CoA  (cytosol)

6. D-Carnitine-CoA Ligase
   ATP C10H12N5O13P3 + Coenzyme A + crn-D → ADP C10H12N5O10P2 + Phosphate + D-carnitinyl-CoA  (cytosol)

7. Cytochrome oxidase bd (ubiquinol-8: 2 protons) (periplasm)
   2 H+ [cytosol] + 0.5 O2 [cytosol] + Ubiquinol-8 [cytosol] → H2O [cytosol] + 2 H+ [periplasm] + Ubiquinone-8 [cytosol]

8. Formate dehydrogenase (quinone-8) (periplasm)
   2 H+ [cytosol] + Ubiquinone-8 [cytosol] + Formate [periplasm] → CO2 [periplasm] + H+ [periplasm] + Ubiquinol-8 [cytosol]

9. Glycerol-3-phosphate dehydrogenase (ubiquinone-8)
   Glycerol 3-phosphate + Ubiquinone-8 → Dihydroxyacetone phosphate + Ubiquinol-8  (cytosol)

10. Glucose dehydrogenase (ubiquinone-8 as acceptor) (periplasm)
   Ubiquinone-8 [cytosol] + glc-D [periplasm] + H2O [periplasm] → D-Gluconate [periplasm] + H+ [periplasm] + Ubiquinol-8 [cytosol]

11. Hydrogenase (ubiquinone-8: 2 protons) (periplasm)
   2 H+ [cytosol] + Hydrogen [cytosol] + Ubiquinone-8 [cytosol] → 2 H+ [periplasm] + Ubiquinol-8 [cytosol]

12. D-lactate dehydrogenase
   lac-D + Ubiquinone-8 → Pyruvate + Ubiquinol-8  (cytosol)

13. Pyruvate oxidase
   H2O + Pyruvate + Ubiquinone-8 → CO2 + Acetate + Ubiquinol-8  (cytosol)

14. NADH dehydrogenase (ubiquinone-8 & 3 protons) (periplasm), EC 1.6.5.3
   4 H+ [cytosol] + Nicotinamide adenine dinucleotide - reduced [cytosol] + Ubiquinone-8 [cytosol] → Nicotinamide adenine dinucleotide [cytosol] + 3 H+ [periplasm] + Ubiquinol-8 [cytosol]

15. NADH dehydrogenase (ubiquinone-8 )
   H+ + Nicotinamide adenine dinucleotide - reduced + Ubiquinone-8 → Nicotinamide adenine dinucleotide + Ubiquinol-8  (cytosol)

16. NADPH Quinone Reductase (Ubiquinone-8)
   H+ + Nicotinamide adenine dinucleotide phosphate - reduced + Ubiquinone-8 → Nicotinamide adenine dinucleotide phosphate + Ubiquinol-8  (cytosol)

17. NAD transhydrogenase, EC 1.6.1.1, 1.6.1.2, 1.6.1.3
   Nicotinamide adenine dinucleotide + Nicotinamide adenine dinucleotide phosphate - reduced → Nicotinamide adenine dinucleotide phosphate + Nicotinamide adenine dinucleotide - reduced  (cytosol)

18. Nitrate reductase (Ubiquinol-8) (periplasm)
   2 H+ [cytosol] + Nitrate [cytosol] + Ubiquinol-8 [cytosol] → Nitrite [cytosol] + H2O [cytosol] + 2 H+ [periplasm] + Ubiquinone-8 [cytosol]

19. Nitrite Reductase (NADH), EC 1.7.1.15, 1.7.1.4
   5 H+ + 3 Nicotinamide adenine dinucleotide - reduced + Nitrite → 2 H2O + Ammonium + 3 Nicotinamide adenine dinucleotide  (cytosol)

20. Succinate dehydrogenase (irreversible)
   Ubiquinone-8 + Succinate → Fumarate + Ubiquinol-8  (cytosol)

21. Thioredoxin reductase (NADPH), EC 1.6.4.5, 1.8.1.9
   H+ + Nicotinamide adenine dinucleotide phosphate - reduced + Oxidized thioredoxin → Nicotinamide adenine dinucleotide phosphate + Reduced thioredoxin  (cytosol)

22. Cytochrome oxidase bd (menaquinol-8: 2 protons) (periplasm)
   2 H+ [cytosol] + Menaquinol 8 [cytosol] + 0.5 O2 [cytosol] → Menaquinone 8 [cytosol] + H2O [cytosol] + 2 H+ [periplasm]

23. Formate Dehydrogenase (menaquinone-8) (periplasm)
   2 H+ [cytosol] + Menaquinone 8 [cytosol] + Formate [periplasm] → Menaquinol 8 [cytosol] + CO2 [periplasm] + H+ [periplasm]

24. Dimethyl sulfoxide reductase (Menaquinol 8)
   Dimethyl sulfoxide + Menaquinol 8 → Dimethyl sulfide + Menaquinone 8 + H2O  (cytosol)

25. Glycerol-3-phosphate dehydrogenase (menaquinone-8)
   Glycerol 3-phosphate + Menaquinone 8 → Menaquinol 8 + Dihydroxyacetone phosphate  (cytosol)

26. Nitrate reductase (Menaquinol-8) (periplasm)
   2 H+ [cytosol] + Menaquinol 8 [cytosol] + Nitrate [cytosol] → Nitrite [cytosol] + Menaquinone 8 [cytosol] + H2O [cytosol] + 2 H+ [periplasm]

27. NADH dehydrogenase (menaquinone-8 & 0 protons)
   H+ + Menaquinone 8 + Nicotinamide adenine dinucleotide - reduced → Menaquinol 8 + Nicotinamide adenine dinucleotide  (cytosol)

28. Trimethylamine N-oxide reductase (menaquinol 8)
   H+ + Menaquinol 8 + Trimethylamine N-oxide → Menaquinone 8 + H2O + Trimethylamine  (cytosol)

29. NADH dehydrogenase (menaquinone-8 & 3 protons) (periplasm), EC 1.6.5.3
   4 H+ [cytosol] + Menaquinone 8 [cytosol] + Nicotinamide adenine dinucleotide - reduced [cytosol] → Menaquinol 8 [cytosol] + Nicotinamide adenine dinucleotide [cytosol] + 3 H+ [periplasm]

30. NADPH Quinone Reductase (Menaquinone-8)
   H+ + Menaquinone 8 + Nicotinamide adenine dinucleotide phosphate - reduced → Nicotinamide adenine dinucleotide phosphate + Menaquinol 8  (cytosol)

31. Dimethyl sulfoxide reductase (Demethylmenaquinol 8)
   2-Demethylmenaquinol 8 + Dimethyl sulfoxide → Dimethyl sulfide + H2O + 2-Demethylmenaquinone 8  (cytosol)

32. Glycerol-3-phosphate dehydrogenase (demethylmenaquinone-8), EC 1.1.99.5
   2-Demethylmenaquinone 8 + Glycerol 3-phosphate → 2-Demethylmenaquinol 8 + Dihydroxyacetone phosphate  (cytosol)

33. Dimethyl sulfoxide reductase (Demethylmenaquinol 8) (periplasm)
   2-Demethylmenaquinol 8 [cytosol] + Dimethyl sulfoxide [periplasm] → Dimethyl sulfide [periplasm] + 2-Demethylmenaquinone 8 [cytosol] + H2O [periplasm]

34. Hydrogenase (Demethylmenaquinone-8: 2 protons) (periplasm), EC 1.18.99.1
   2-Demethylmenaquinone 8 [cytosol] + 2 H+ [cytosol] + Hydrogen [cytosol] → 2-Demethylmenaquinol 8 [cytosol] + 2 H+ [periplasm]

35. NADPH Quinone Reductase (2-Demethylmenaquinone-8)
   2-Demethylmenaquinone 8 + H+ + Nicotinamide adenine dinucleotide phosphate - reduced → 2-Demethylmenaquinol 8 + Nicotinamide adenine dinucleotide phosphate  (cytosol)

Subsystem: Oxidative Phosphorylation